AGORA2 Bacillus cereus BAG2O 3: Propanoate metabolism
Organism: Bacillus cereus BAG2O 3
15 reactions and 39 genes.

1. 2-Hydroxybutyrate:NAD+ Oxidoreductase, EC 1.1.1.27
   2-Hydroxybutyrate + Nicotinamide adenine dinucleotide <-> 2-Oxobutanoate + proton + Nicotinamide adenine dinucleotide - reduced  (cytosol)
   Genes: WP_016085687.1 or WP_016088332.1 or ICS_RS03290 or WP_000715344.1 or ICS_RS02660 or ICS_RS18565

2. 2-Oxobutanoate formate lyase, EC 2.3.1.54
   2-Oxobutanoate + Coenzyme A -> Formate + Propanoyl-CoA  (cytosol)
   Genes: ICS_RS25410

3. 2-Methylcitrate Synthase, EC 2.3.3.5
   Water + Oxaloacetate + Propanoyl-CoA -> 2-methylcitrate(3-) + Coenzyme A + proton  (cytosol)
   Genes: ICS_RS16635 or ICS_RS22235

4. 2-methylcitrate dehydratase, EC 4.2.1.79
   2-methylcitrate(3-) -> (Z)-but-2-ene-1,2,3-tricarboxylate + Water  (cytosol)
   Genes: ICS_RS16630 or WP_016087978.1

5. 2-Methylisocitrate Dehydratase, EC 4.2.1.99
   (Z)-but-2-ene-1,2,3-tricarboxylate + Water <-> (2S,3R)-3-hydroxybutane-1,2,3-tricarboxylate  (cytosol)
   Genes: ICS_RS10140

6. methylisocitrate lyase, EC 4.1.3.30
   (2S,3R)-3-hydroxybutane-1,2,3-tricarboxylate <-> Pyruvate + Succinate  (cytosol)
   Genes: ICS_RS16625 or WP_016087977.1

7. Malonyl CoA pyruvate carboxytransferase
   Malonyl-CoA + Pyruvate <-> Acetyl-CoA + Oxaloacetate  (cytosol)
   Genes: ICS_RS08510 or WP_016086569.1

8. S 2 Methyl 3 oxopropanoyl CoA pyruvate carboxyltransferase
   (S)-methylmalonyl-CoA(5-) + Pyruvate <-> Oxaloacetate + Propanoyl-CoA  (cytosol)
   Genes: WP_016086569.1 or ICS_RS08510

9. Phosphate acetyltransferase, EC 2.3.1.8
   hydrogenphosphate + Propanoyl-CoA -> Coenzyme A + Propanoyl phosphate  (cytosol)
   Genes: WP_016085418.1 or ICS_RS00920

10. Propionate kinase, EC 2.7.2.1
   ADP + Propanoyl phosphate <-> ATP + Propionate  (cytosol)
   Genes: WP_016085963.1 or ICS_RS04565

11. Acetate Coenzyme A Ligase (ADP-Forming), EC 6.2.1.13
   ATP + Coenzyme A + Propionate -> ADP + hydrogenphosphate + Propanoyl-CoA  (cytosol)
   Genes: ICS_RS04395 and unknown gene

12. Acetoacetyl Coenzyme A:Acetate Coa-Transferase, EC 6.2.1.16
   Acetoacetate + ATP + Coenzyme A -> Acetoacetyl-CoA + AMP + Diphosphate  (cytosol)
   Genes: ICS_RS15670 and (ICS_RS22390 or ICS_RS18545 or ICS_RS01425 or WP_016086979.1 or WP_016088966.1 or ICS_RS10080 or ICS_RS13505 or ICS_RS11055 or WP_016086061.1 or ICS_RS23450 or ICS_RS05150 or WP_002167835.1)

13. ATP:branched-chain-fatty-acid 1-phosphotransferase
   ATP + proton + Isobutyrate, 2-Methylpropanoate <-> 2-Methylpropanoyl phosphate + ADP  (cytosol)
   Genes: WP_016086634.1 or WP_016088431.1

14. 2-Hydroxybutane-1,2,4-tricarboxylate hydro-lyase
   Homocitrate <-> Water + cis-Homoaconitate (iAF692)  (cytosol)
   Genes: WP_016088274.1

15. 3-Oxopropanoate:NADP+ oxidoreductase (decarboxylating, CoA-acetylating)
   Coenzyme A + 3-oxopropanoate + Nicotinamide adenine dinucleotide phosphate <-> proton + Malonyl-CoA + Nicotinamide adenine dinucleotide phosphate - reduced  (cytosol)
   Genes: WP_000414854.1 or ICS_RS09030

Genes: WP_016085687.1, WP_016088332.1, ICS_RS03290, WP_000715344.1, ICS_RS02660, ICS_RS18565, ICS_RS15670, ICS_RS22390, ICS_RS18545, ICS_RS01425, WP_016086979.1, WP_016088966.1, ICS_RS10080, ICS_RS13505, ICS_RS11055, WP_016086061.1, ICS_RS23450, ICS_RS05150, WP_002167835.1, ICS_RS04395, WP_016086634.1, WP_016088431.1, ICS_RS08510, WP_016086569.1, ICS_RS16630, WP_016087978.1, WP_016088274.1, ICS_RS16625, WP_016087977.1, ICS_RS16635, ICS_RS22235, ICS_RS10140, WP_000414854.1, ICS_RS09030, ICS_RS25410, WP_016085963.1, ICS_RS04565, WP_016085418.1, ICS_RS00920